genome4 (anttonalberdi/metadeep): peptidoglycan biosynthesis V (beta-lactam resistance)
Organism: an organism or community that the file does not name
3 reactions and 3 genes.
The model file names no subsystems; reactions are grouped by the subsystem or pathway that their identifiers have in BiGG, VMH, KEGG or MetaCyc, so a group may be only a fragment of its pathway.

1. D-alanyl-D-alanine carboxypeptidase (3.4.17.14-RXN)
   UDP-N-acetyl-α-D-muramoyl-L-alanyl-γ-D-glutamyl-L-lysyl-D-alanyl-D-alanine + H2O => UDP-N-acetyl-α-D-muramoyl-L-alanyl-γ-D-glutamyl-L-lysyl-D-alanine + D-alanine  (cytosol)
   Genes: (NODE_845_length_25741_cov_16.174531_17) or (NODE_14_length_219794_cov_16.904578_107)

2. RXN-11348
   2 Und-PP-[β-D-GlcNAc-(1→4)]-MurNAc-L-Ala-γ-D-iGln-(6-N-β-D-Asn)-L-Lys-D-Ala <=> H+ + a nascent peptidoglycan dimer (E. faecium, tetrapeptide) + di-trans,octa-cis-undecaprenyl diphosphate  (cytosol)
   Genes: NODE_86_length_108149_cov_17.995384_12

3. RXN-22556
   a nascent peptidoglycan (E. faecium, tetrapeptide) + Und-PP-[β-D-GlcNAc-(1→4)]-MurNAc-L-Ala-γ-D-iGln-(6-N-β-D-Asn)-L-Lys-D-Ala => a nascent peptidoglycan (E. faecium, tetrapeptide) + di-trans,octa-cis-undecaprenyl diphosphate  (cytosol)
   Genes: NODE_86_length_108149_cov_17.995384_12